AGORA 1.03 Corynebacterium propinquum DSM 44285: Galactose metabolism
Organism: Corynebacterium propinquum DSM 44285
5 reactions and 7 genes.

- 2-Dehydro-3-deoxy-D-galactonate 6-phosphate <-> Glyceraldehyde 3-phosphate + pyruvate in the cytosol. 2-dehydro-3-deoxy-6-phosphogalactonate aldolase (EC 4.1.2.21, 4.1.2.55), encoded by g.29586.CDS.1632.
- ATP + D-Galactose -> ADP + (2R,3R,4S,5R,6R)-3,4,5-trihydroxy-6-(hydroxymethyl)oxan-2-yl phosphate + H+ in the cytosol. Galactokinase, encoded by g.29586.CDS.803 or g.29586.CDS.1183.
- (2R,3R,4S,5R,6R)-3,4,5-trihydroxy-6-(hydroxymethyl)oxan-2-yl phosphate + H+ + UTP <-> Diphosphate + UDP-D-galactose(2-) in the cytosol. Galactose-1-Phosphate Uridylyltransferase (EC 2.7.7.10, 2.7.7.64), encoded by g.29586.CDS.379.
- UDPglucose <-> UDP-D-galactose(2-) in the cytosol. UDPglucose 4-Epimerase (EC 5.1.3.2), encoded by g.29586.CDS.861 or g.29586.CDS.514.
- D-Glucose 1-phosphate + H+ + UTP <-> Diphosphate + UDPglucose in the cytosol. UTP-Glucose-1-Phosphate Uridylyltransferase, encoded by g.29586.CDS.1865.